# Cardiolipin Biosynthesis CL(14:0/14:1(11Z)/16:1(9Z)/28:1(11Z)) (PW008394)

Organism: Saccharomyces cerevisiae S288C
Source: YMDB

## Proteins
Probable 1-acyl-sn-glycerol-3-phosphate acyltransferase (SLC1, YDL052C, P33333); Glycerol-3-phosphate O-acyltransferase 1 (GPT1, YBL011W, P32784); Glycerol-3-phosphate O-acyltransferase 2 (GPT2, YKR067W, P36148); Lysophospholipid acyltransferase (ALE1, YOR175C, Q08548); CDP-diacylglycerol--glycerol-3-phosphate 3-phosphatidyltransferase (PGS1, YCL004W, P25578); Phosphatidate cytidylyltransferase (CDS1, YBR029C, P38221); Cardiolipin synthase (CRD1, YDL142C, Q07560); Lipase 5 (TGL5, YOR081C, Q12043); Lipase 4 (TGL4, YKR089C, P36165); Phosphatidylglycerophosphatase GEP4, mitochondrial (GEP4, YHR100C, P38812); Taz1p (N1NWI7); Cld1p (N1P9W4); Mitochondrial distribution and morphology protein 35 (MDM35, YKL053C-A, O60200); Mitochondrial distribution and morphology protein 10 (MDM10, YAL010C, P18409); Maintenance of mitochondrial morphology protein 1 (MMM1, YLL006W, P41800); Mitochondrial distribution and morphology protein 34 (MDM34, YGL219C, P53083); Phosphatidate cytidylyltransferase, mitochondrial (TAM41, YGR046W, P53230); Protein UPS1, mitochondrial (UPS1, YLR193C, Q05776); Lysophosphatidic acid:oleoyl-CoA acyltransferase 1 (LOA1, YPR139C, Q06508); Mitochondrial distribution and morphology protein 12 (MDM12, YOL009C, Q92328)

## Metabolites
Coenzyme A; Glycerol 3-phosphate; Pyrophosphate; LPA(16:0/0:0); Cytidine triphosphate; Palmityl-CoA; Dihydroxyacetone phosphate; Cytidine monophosphate; NADPH; NADP; hexadec-2-enoyl-CoA; palmitoyl-CoA; hydron; water; phosphate; PA(16:0/16:1(9Z)); CL(14:0/14:1(11Z)/16:1(9Z)/28:1(11Z)); 1-MLCL(0:0/16:0/16:0/16:0); 2-MLCL(16:0/16:0/16:0/0:0); CDP-DG(14:0/14:1(11Z)); CDP-DG(16:1(9Z)/28:1(11Z)); PA(14:0/14:1(11Z)); PGP(16:0/16:0); PG(16:0/16:0); Glycerone phosphate

## Reactions of these enzymes among the pathway's metabolites
1. PA(14:0/14:1(11Z)) + Hydrogen Ion + Cytidine triphosphate => Pyrophosphate + CDP-DG(14:0/14:1(11Z)); enzyme: Phosphatidate cytidylyltransferase (CDS1), Phosphatidate cytidylyltransferase, mitochondrial (TAM41)
2. CDP-DG(14:0/14:1(11Z)) + Glycerol 3-phosphate => PGP(16:0/16:0) + Hydrogen Ion + Cytidine monophosphate; enzyme: CDP-diacylglycerol--glycerol-3-phosphate 3-phosphatidyltransferase (PGS1)
3. PGP(16:0/16:0) + water => phosphate + PG(16:0/16:0); enzyme: Phosphatidylglycerophosphatase GEP4, mitochondrial (GEP4)
4. PG(16:0/16:0) + CDP-DG(16:1(9Z)/28:1(11Z)) => Cytidine monophosphate + Hydrogen Ion + CL(14:0/14:1(11Z)/16:1(9Z)/28:1(11Z)); enzyme: Cardiolipin synthase (CRD1)
5. CL(14:0/14:1(11Z)/16:1(9Z)/28:1(11Z)) => 1-MLCL(0:0/16:0/16:0/16:0); enzyme: Cld1p (N1P9W4)
6. 2-MLCL(16:0/16:0/16:0/0:0) => CL(14:0/14:1(11Z)/16:1(9Z)/28:1(11Z)); enzyme: Taz1p (N1NWI7)